EMBL GEMs Rhodococcus hoagii 103S: Valine, leucine and isoleucine degradation
Organism: Rhodococcus hoagii 103S
4 reactions and 3 genes.
The model file names no subsystems; reactions are grouped by the subsystem or pathway that their identifiers have in BiGG, VMH, KEGG or MetaCyc, so a group may be only a fragment of its pathway.

1. 3-hydroxyacyl-CoA dehydratase (3-hydroxyisobutyryl-CoA) (mitochondria), EC 4.2.1.17
   H2O + 2-Methylprop-2-enoyl-CoA → (S)-3-Hydroxyisobutyryl-CoA  (cytosol)

2. 2 Methylprop 2 enoyl CoA  2 Methylbut 2 enoyl CoA, EC 4.2.1.17
   H2O + Trans-2-Methylbut-2-enoyl-CoA ⇌ (S)-3-Hydroxy-2-methylbutyryl-CoA  (cytosol)
   Genes: WP_022598246.1

3. 3 hydroxyacyl CoA dehydrogenase  2 Methylacetoacetyl CoA, EC 1.1.1.35
   NAD+ + (S)-3-Hydroxy-2-methylbutyryl-CoA ⇌ H+ + NADH + 2-Methyl-3-acetoacetyl-CoA  (cytosol)

4. 2-Methylacetyl-CoA thiolase, EC 2.3.1.9
   CoA + 2-Methyl-3-acetoacetyl-CoA → Acetyl-CoA + Propanoyl-CoA  (cytosol)
   Genes: WP_005514661.1 or WP_013416755.1

Genes: WP_022598246.1, WP_005514661.1, WP_013416755.1